Tyrosine metabolism in Saccharomyces cerevisiae S288C
Subsystem of The Consensus Genome-Scale Metabolic Model of Yeast (hongzhonglu/digital_cell_course), a genome-scale metabolic model of Saccharomyces cerevisiae S288C. It holds 9 reactions and 7 genes.

reaction | equation | compartment | EC | gene rule | PMID
aldehyde dehydrogenase (tryptophol, NAD) | H+ + indol-3-ylacetaldehyde + NADH => NAD + tryptophol | cytoplasm | 1.1.1.-, 1.1.1.1, 1.1.1.284 | ADH5 [YBR145W] or SFA1 [YDL168W] or ADH1 [YOL086C] | 12702265
aldehyde dehydrogenase (tryptophol, NAD) | H+ + indol-3-ylacetaldehyde + NADH => NAD + tryptophol | mitochondrion | 1.1.1.1 | ADH4 [YGL256W] or ADH3 [YMR083W] | 12499363
tyrosine transaminase | 3-(4-hydroxyphenyl)pyruvate + L-glutamate <=> 2-oxoglutarate + L-tyrosine | cytoplasm | 2.6.1.39, 2.6.1.57 | ARO8 [YGL202W] | 9491082, 9491083
tyrosine transaminase | 3-(4-hydroxyphenyl)pyruvate + L-glutamate => 2-oxoglutarate + L-tyrosine | peroxisome | 2.6.1.1 | AAT2 [YLR027C] | -
acid phosphatase / phosphotransferase | H2O + O(4)-phospho-L-tyrosine => L-tyrosine + phosphate | cytoplasm | - | - | -
4-Hydroxyphenylpyruvate:oxygen oxidoreductase (hydroxylating,decarboxylating) | 3-(4-hydroxyphenyl)pyruvate + oxygen => CO2 + homogentisate | cytoplasm | 1.13.11.27 | - | -
Homogentisate:oxygen 1,2-oxidoreductase (decyclizing) | oxygen + homogentisate => H+ + 4-maleylacetoacetate | cytoplasm | 1.13.11.5 | - | -
4-Maleylacetoacetate cis-trans-isomerase | 4-maleylacetoacetate => 4-fumarylacetoacetate | cytoplasm | 5.2.1.2 | - | -
4-fumarylacetoacetate fumarylhydrolase | H2O + 4-fumarylacetoacetate => fumarate + H+ + acetoacetate | cytoplasm | 3.7.1.2 | - | -